A KEGG organism pathway
Organism: Sporosarcina sp. Te-1 (Prokaryotes > Bacteria > Bacilli > Sporosarcina)
Genes are placed on KEGG's reference pathway by orthology. The organism may not use every step.

Reaction sequence 1:
1) L-Aspartate => 4-Phospho-L-aspartate. ATP + L-Aspartate <=> ADP + 4-Phospho-L-aspartate (R00480, EC 2.7.2.4). Catalysed by aspartate kinase: J3U78_06345, J3U78_15445.
2) 4-Phospho-L-aspartate => L-Aspartate 4-semialdehyde. L-Aspartate 4-semialdehyde + Orthophosphate + NADP+ <=> 4-Phospho-L-aspartate + NADPH + H+ (R02291, EC 1.2.1.11). Catalysed by aspartate-semialdehyde dehydrogenase: J3U78_05510.
3) L-Aspartate 4-semialdehyde <=> L-Homoserine. L-Homoserine + NAD+ <=> L-Aspartate 4-semialdehyde + NADH + H+ (R01773, EC 1.1.1.3). Catalysed by homoserine dehydrogenase: J3U78_15450, J3U78_16785. Alternatively: L-Homoserine + NADP+ <=> L-Aspartate 4-semialdehyde + NADPH + H+ (R01775, EC 1.1.1.3). Catalysed by homoserine dehydrogenase: J3U78_15450, J3U78_16785.
4) L-Homoserine => O-Phospho-L-homoserine. ATP + L-Homoserine <=> ADP + O-Phospho-L-homoserine (R01771, EC 2.7.1.39). Catalysed by homoserine kinase: J3U78_15460.
5) O-Phospho-L-homoserine => L-Threonine. O-Phospho-L-homoserine + H2O <=> L-Threonine + Orthophosphate (R01466, EC 4.2.3.1). Catalysed by threonine synthase: J3U78_15455.

Reaction sequence 2:
1) Glycine + Lipoylprotein <=> [Protein]-S8-aminomethyldihydrolipoyllysine + CO2 (R03425, EC 1.4.4.2). Catalysed by glycine cleavage system P protein (glycine dehydrogenase) subunit 1: gcvPA (J3U78_02295); glycine cleavage system P protein (glycine dehydrogenase) subunit 2: gcvPB (J3U78_02300).
2) [Protein]-S8-aminomethyldihydrolipoyllysine + Tetrahydrofolate <=> Dihydrolipoylprotein + 5,10-Methylenetetrahydrofolate + Ammonia (R04125, EC 2.1.2.10). Catalysed by glycine cleavage system T protein (aminomethyltransferase): gcvT (J3U78_02290).
3) Dihydrolipoylprotein => Lipoylprotein. Dihydrolipoylprotein + NAD+ <=> Lipoylprotein + NADH + H+ (R03815, EC 1.8.1.4). Catalysed by dihydrolipoyl dehydrogenase: lpdA (J3U78_02485), lpdA (J3U78_06500).
4) From the substrate of step 2: Glycine + Tetrahydrofolate => Ammonia + 5,10-Methylenetetrahydrofolate. Glycine + Tetrahydrofolate + NAD+ <=> 5,10-Methylenetetrahydrofolate + Ammonia + CO2 + NADH + H+ (R01221, EC 1.4.1.27). Catalysed by glycine cleavage system P protein (glycine dehydrogenase) subunit 1: gcvPA; glycine cleavage system P protein (glycine dehydrogenase) subunit 2: gcvPB; dihydrolipoyl dehydrogenase: lpdA; glycine cleavage system T protein (aminomethyltransferase): gcvT; glycine cleavage system H protein: gcvH (J3U78_08215).

Reaction sequence 3 (genes listed for only part of it):
1) 3-Phospho-D-glycerate <=> 3-Phosphonooxypyruvate. 3-Phospho-D-glycerate + NAD+ <=> 3-Phosphonooxypyruvate + NADH + H+ (R01513, EC 1.1.1.95). Catalysed by D-3-phosphoglycerate dehydrogenase / 2-oxoglutarate reductase: J3U78_21600.
2) 3-Phosphonooxypyruvate <=> O-Phospho-L-serine. Reaction R04173. No gene is listed for this step.
3) O-Phospho-L-serine => L-Serine. O-Phospho-L-serine + H2O <=> L-Serine + Orthophosphate (R00582, EC 3.1.3.3). Catalysed by phosphoserine phosphatase: J3U78_21595.

Further reactions:
* Glycine <=> L-Serine. 5,10-Methylenetetrahydrofolate + Glycine + H2O <=> Tetrahydrofolate + L-Serine (R00945, EC 2.1.2.1). Catalysed by glycine hydroxymethyltransferase: J3U78_18700.
* L-Serine => Pyruvate. L-Serine <=> Pyruvate + Ammonia (R00220, EC 4.3.1.17, 4.3.1.19). Catalysed by L-serine dehydratase: sdaAA (J3U78_05960), sdaAB (J3U78_05965); threonine dehydratase: ilvA (J3U78_03845).
* Ectoine => N(alpha)-Acetyl-L-2,4-diaminobutyrate. Ectoine + H2O <=> N(alpha)-Acetyl-L-2,4-diaminobutyrate (R09800, EC 3.5.4.44). Catalysed by ectoine hydrolase: J3U78_19525.
* L-Cystathionine <=> L-Cysteine. L-Cystathionine + H2O <=> L-Cysteine + Ammonia + 2-Oxobutanoate (R01001, EC 4.4.1.1). Catalysed by cystathionine gamma-lyase / homocysteine desulfhydrase: J3U78_10515.
* 5-Hydroxyectoine <=> (2S,3S)-2-Acetamido-3-hydroxy-4-aminobutyrate. 5-Hydroxyectoine + H2O <=> (2S,3S)-2-Acetamido-3-hydroxy-4-aminobutyrate (R13638, EC 3.5.4.44). Catalysed by ectoine hydrolase: J3U78_19525.
* Glycine <=> L-2-Amino-3-oxobutanoic acid. Acetyl-CoA + Glycine <=> CoA + L-2-Amino-3-oxobutanoic acid (R00371, EC 2.3.1.29). Catalysed by glycine C-acetyltransferase: J3U78_18290.
* L-Threonine => 2-Oxobutanoate. L-Threonine <=> 2-Oxobutanoate + Ammonia (R00996, EC 4.3.1.19). Catalysed by threonine dehydratase: ilvA.
* L-Serine <=> D-Serine (R00589, EC 5.1.1.10). Catalysed by amino-acid racemase: J3U78_19110.
* D-Serine <=> Pyruvate. D-Serine <=> Pyruvate + Ammonia (R00221, EC 4.3.1.18). Catalysed by D-serine dehydratase: J3U78_14095.
* L-Serine => Phosphatidylserine. CDP-diacylglycerol + L-Serine <=> CMP + Phosphatidylserine (R01800, EC 2.7.8.8). Catalysed by CDP-diacylglycerol---serine O-phosphatidyltransferase: pssA (J3U78_01020).
* L-Serine => L-Tryptophan. L-Serine + Indoleglycerol phosphate <=> L-Tryptophan + D-Glyceraldehyde 3-phosphate + H2O (R02722, EC 4.2.1.20). Catalysed by tryptophan synthase alpha chain: trpA (J3U78_14400); tryptophan synthase beta chain: trpB (J3U78_14405).
* D-Glycerate => 2-Phospho-D-glycerate. D-Glycerate + ATP <=> 2-Phospho-D-glycerate + ADP (R08572, EC 2.7.1.165). Catalysed by glycerate 2-kinase: J3U78_17045.
* 2-Phospho-D-glycerate <=> 3-Phospho-D-glycerate (R01518, EC 5.4.2.11, 5.4.2.12). Catalysed by 2,3-bisphosphoglycerate-dependent phosphoglycerate mutase: J3U78_10985, J3U78_12920, J3U78_13840; 2,3-bisphosphoglycerate-independent phosphoglycerate mutase: J3U78_08595.

This pathway is Glycine, serine and threonine metabolism - Sporosarcina sp. Te-1.
KEGG pathway spoo00260
Class: Metabolism > Amino acid metabolism

Serine is derived from 3-phospho-D-glycerate, an intermediate of glycolysis, and glycine is derived from serine. Threonine is an essential amino acid, which animals cannot synthesize. In bacteria and plants, threonine is derived from aspartate.

Modules complete in this genome:
* Threonine biosynthesis, aspartate => homoserine => threonine (M00018)
* Glycine cleavage system (M00621)
